Valine, leucine and isoleucine degradation in Levilactobacillus brevis
Subsystem of Lactobacillus brevis strain A (Tjmoutinho/Lactobacillus), a genome-scale metabolic model of Levilactobacillus brevis. It holds 5 reactions and 2 genes.
The model file names no subsystems; reactions are grouped by the subsystem or pathway that their identifiers have in BiGG, VMH, KEGG or MetaCyc, so a group may be only a fragment of its pathway.

reaction | equation | compartment | EC | gene rule | PMID
rxn02933_c: (2S,3S)-3-hydroxy-2-methylbutanoyl-CoA:NAD+ oxidoreductase | NAD + 2-methyl-3-hydroxy-butyryl-CoA ⇌ NADH + H+ + 2-Methylacetoacetyl-CoA | cytosol | 1.1.1.178, 1.1.1.35 | 1580_._130_._peg_._2588 or 1580_._130_._peg_._2588 | -
rxn00676_c: acetyl-CoA:propanoyl-CoA 2-C-acetyltransferase | Acetyl-CoA + Propionyl-CoA ⇌ CoA + 2-Methylacetoacetyl-CoA | cytosol | 2.3.1.16, 2.3.1.9 | 1580_._130_._peg_._911 | -
rxn01575_c: L-Isoleucine:2-oxoglutarate aminotransferase | 2-Oxoglutarate + L-Isoleucine → L-Glutamate + 3MOP | cytosol | 2.6.1.42 | - | -
rxn02934_c: (2S,3S)-3-Hydroxy-2-methylbutanoyl-CoA hydro-liase | 2-methyl-3-hydroxy-butyryl-CoA → H2O + Tiglyl-CoA | cytosol | 4.2.1.17 | - | -
rxn00806_c: L-Leucine:2-oxoglutarate aminotransferase | 2-Oxoglutarate + L-Leucine → L-Glutamate + 4MOP | cytosol | 2.6.1.42, 2.6.1.6, 2.6.1.67 | - | -